Pathway: Metabolic pathways - Moraxella nasovis (part 5 of 5)
KEGG pathway mns01100
Organism: Moraxella nasovis (Prokaryotes > Bacteria > other Gammaproteobacteria > Moraxella)
Derived from the reference map by orthology, which does not show that the pathway is active here.

## Further reactions
* ATP <=> AMP. ATP + H2O <=> AMP + Diphosphate (R00087, EC 3.6.1.9). Catalysed by nucleoside triphosphate diphosphatase: mazG.
* dADP <=> dAMP. ATP + dAMP <=> ADP + dADP (R01547, EC 2.7.4.3). Catalysed by adenylate kinase: adk.
* 1-(5'-Phosphoribosyl)-5-amino-4-imidazolecarboxamide <=> 5-Amino-4-imidazolecarboxyamide. 1-(5'-Phosphoribosyl)-5-amino-4-imidazolecarboxamide + Diphosphate <=> 5-Amino-4-imidazolecarboxyamide + 5-Phospho-alpha-D-ribose 1-diphosphate (R04378, EC 2.4.2.7). Catalysed by adenine phosphoribosyltransferase: LU293_00685.
* IMP <=> Hypoxanthine. IMP + Diphosphate <=> Hypoxanthine + 5-Phospho-alpha-D-ribose 1-diphosphate (R01132, EC 2.4.2.8). Catalysed by hypoxanthine phosphoribosyltransferase: hpt.
* Dimethylallyl diphosphate <=> tRNA containing 6-isopentenyladenosine. Dimethylallyl diphosphate + tRNA adenine <=> Diphosphate + tRNA containing 6-isopentenyladenosine (R01122, EC 2.5.1.75). Catalysed by tRNA dimethylallyltransferase: miaA (LU293_08670).
* 3-Methyl-2-oxobutanoic acid <=> L-Valine. L-Valine + Pyruvate <=> 3-Methyl-2-oxobutanoic acid + L-Alanine (R01215, EC 2.6.1.66). Catalysed by alanine-synthesizing transaminase: LU293_09230.
* D-Fructose 1-phosphate <=> Glycerone phosphate. D-Fructose 1-phosphate <=> Glycerone phosphate + D-Glyceraldehyde (R02568, EC 4.1.2.13). Catalysed by fructose-bisphosphate aldolase, class II: fba.
* CTP <=> CMP. CTP + H2O <=> CMP + Diphosphate (R00515, EC 3.6.1.9, 3.6.1.-). Catalysed by nucleoside triphosphate diphosphatase: mazG; nucleoside triphosphate pyrophosphatase: LU293_03155.
* CDP <=> CMP. ATP + CMP <=> ADP + CDP (R00512, EC 2.7.4.25). Catalysed by CMP/dCMP kinase: cmk (LU293_08490).
* dCTP <=> dUTP. dCTP + H2O <=> dUTP + Ammonia (R02325, EC 3.5.4.13). Catalysed by dCTP deaminase: dcd (LU293_08535).
* dUDP <=> dUMP. ATP + dUMP <=> ADP + dUDP (R02098, EC 2.7.4.9). Catalysed by dTMP kinase: tmk.
* L-Serine <=> Dehydroalanine. L-Serine <=> Dehydroalanine + H2O (R00590, EC 4.3.1.17). Catalysed by L-serine dehydratase: LU293_00855.
* L-Serine <=> 5,10-Methylenetetrahydromethanopterin. L-Serine + 5,6,7,8-Tetrahydromethanopterin <=> 5,10-Methylenetetrahydromethanopterin + Glycine + H2O (R09099, EC 2.1.2.1). Catalysed by glycine hydroxymethyltransferase: LU293_03660.
* N-Acetyl-D-glucosamine <=> N-Acetyl-alpha-D-glucosamine 1-phosphate. N-Acetyl-D-glucosamine + ATP <=> N-Acetyl-alpha-D-glucosamine 1-phosphate + ADP (R08968, EC 2.7.1.162, 2.7.1.-). Catalysed by N-acetylmuramate 1-kinase: LU293_08305.
* Chitobiose <=> N-Acetyl-D-glucosamine. Chitobiose + H2O <=> 2 N-Acetyl-D-glucosamine (R00022, EC 3.2.1.52). Catalysed by beta-N-acetylhexosaminidase: nagZ (LU293_06420).
* Uroporphyrinogen I <=> Coproporphyrinogen I. Uroporphyrinogen I <=> Coproporphyrinogen I + 4 CO2 (R04972, EC 4.1.1.37). Catalysed by uroporphyrinogen decarboxylase: hemE.
* Hydroxyproline <=> L-1-Pyrroline-3-hydroxy-5-carboxylate. Hydroxyproline + NAD+ <=> L-1-Pyrroline-3-hydroxy-5-carboxylate + NADH + H+ (R03291, EC 1.5.1.2). Catalysed by pyrroline-5-carboxylate reductase: proC.
* Hydroxyproline <=> L-1-Pyrroline-3-hydroxy-5-carboxylate. Hydroxyproline + NADP+ <=> L-1-Pyrroline-3-hydroxy-5-carboxylate + NADPH + H+ (R03293, EC 1.5.1.2). Catalysed by pyrroline-5-carboxylate reductase: proC.
* UMP <=> UTP. UTP + H2O <=> UMP + Diphosphate (R00662, EC 3.6.1.9, 3.6.1.-). Catalysed by nucleoside triphosphate diphosphatase: mazG; nucleoside triphosphate pyrophosphatase: LU293_03155.
* UMP <=> Uracil. UMP + Diphosphate <=> Uracil + 5-Phospho-alpha-D-ribose 1-diphosphate (R00966, EC 2.4.2.9). Catalysed by uracil phosphoribosyltransferase: upp (LU293_05825).
* Thiamin diphosphate <=> Thiamin monophosphate. Thiamin diphosphate + H2O <=> Thiamin monophosphate + Orthophosphate (R00615, EC 3.6.1.-). Catalysed by ribosome biogenesis GTPase / thiamine phosphate phosphatase: rsgA.
* Thiamin diphosphate <=> Thiamin triphosphate. Thiamin diphosphate + ADP <=> Thiamin triphosphate + AMP (R11319, EC 2.7.4.3). Catalysed by adenylate kinase: adk.
* Inositol 1-phosphate <=> myo-Inositol. Inositol 1-phosphate + H2O <=> myo-Inositol + Orthophosphate (R01185, EC 3.1.3.25). Catalysed by myo-inositol-1(or 4)-monophosphatase: LU293_07295.
* Menaquinone <=> Menaquinol. Menaquinone + H+ + NADH <=> Menaquinol + NAD+ (R02964, EC 1.6.5.2). Catalysed by NAD(P)H dehydrogenase (quinone): LU293_09010.
* 2-Polyprenyl-6-methoxy-1,4-benzoquinone <=> 2-Polyprenyl-3-methyl-6-methoxy-1,4-benzoquinone. 2-Polyprenyl-6-methoxy-1,4-benzoquinone + S-Adenosyl-L-methionine <=> 2-Polyprenyl-3-methyl-6-methoxy-1,4-benzoquinone + S-Adenosyl-L-homocysteine (R08774). Catalysed by demethylmenaquinone methyltransferase / 2-methoxy-6-polyprenyl-1,4-benzoquinol methylase: ubiE.
* meso-2,6-Diaminoheptanedioate <=> UDP-N-acetylmuramoyl-L-alanyl-gamma-D-glutamyl-meso-2,6-diaminopimelate. ATP + UDP-N-acetylmuramoyl-L-alanyl-D-glutamate + meso-2,6-Diaminoheptanedioate <=> ADP + Orthophosphate + UDP-N-acetylmuramoyl-L-alanyl-gamma-D-glutamyl-meso-2,6-diaminopimelate (R02788, EC 6.3.2.13). Catalysed by UDP-N-acetylmuramoyl-L-alanyl-D-glutamate--2,6-diaminopimelate ligase: LU293_06010.
* UDP-N-acetylmuramoyl-L-alanyl-gamma-D-glutamyl-meso-2,6-diaminopimelate <=> UDP-N-acetylmuramoyl-L-alanyl-D-glutamyl-6-carboxy-L-lysyl-D-alanyl-D-alanine. ATP + UDP-N-acetylmuramoyl-L-alanyl-gamma-D-glutamyl-meso-2,6-diaminopimelate + D-Alanyl-D-alanine <=> ADP + Orthophosphate + UDP-N-acetylmuramoyl-L-alanyl-D-glutamyl-6-carboxy-L-lysyl-D-alanyl-D-alanine (R04617, EC 6.3.2.10). Catalysed by UDP-N-acetylmuramoyl-tripeptide--D-alanyl-D-alanine ligase: LU293_06020.
* UDP-N-acetylmuramoyl-L-alanyl-D-glutamyl-6-carboxy-L-lysyl-D-alanyl-D-alanine <=> Undecaprenyl-diphospho-N-acetylmuramoyl-L-alanyl-D-glutamyl-meso-2,6-diaminopimeloyl-D-alanyl-D-alanine. UDP-N-acetylmuramoyl-L-alanyl-D-glutamyl-6-carboxy-L-lysyl-D-alanyl-D-alanine + di-trans,poly-cis-Undecaprenyl phosphate <=> UMP + Undecaprenyl-diphospho-N-acetylmuramoyl-L-alanyl-D-glutamyl-meso-2,6-diaminopimeloyl-D-alanyl-D-alanine (R05630, EC 2.7.8.13). Catalysed by phospho-N-acetylmuramoyl-pentapeptide-transferase: mraY (LU293_06025).
* Undecaprenyl-diphospho-N-acetylmuramoyl-L-alanyl-D-glutamyl-meso-2,6-diaminopimeloyl-D-alanyl-D-alanine <=> Undecaprenyl-diphospho-N-acetylmuramoyl-(N-acetylglucosamine)-L-alanyl-D-glutamyl-meso-2,6-diaminopimeloyl-D-alanyl-D-alanine. Undecaprenyl-diphospho-N-acetylmuramoyl-L-alanyl-D-glutamyl-meso-2,6-diaminopimeloyl-D-alanyl-D-alanine + UDP-N-acetyl-alpha-D-glucosamine <=> Undecaprenyl-diphospho-N-acetylmuramoyl-(N-acetylglucosamine)-L-alanyl-D-glutamyl-meso-2,6-diaminopimeloyl-D-alanyl-D-alanine + UDP (R05032, EC 2.4.1.227). Catalysed by UDP-N-acetylglucosamine--N-acetylmuramyl-(pentapeptide) pyrophosphoryl-undecaprenol N-acetylglucosamine transferase: murG (LU293_02365).
* UDP-glucose <=> D-Glucose 1-phosphate. UDP-glucose + H2O <=> UMP + D-Glucose 1-phosphate (R00287, EC 3.6.1.9). Catalysed by nucleoside triphosphate diphosphatase: mazG.
* O-Succinyl-L-homoserine <=> L-Homocysteine. O-Succinyl-L-homoserine + Hydrogen sulfide <=> L-Homocysteine + Succinate (R01288, EC 2.5.1.-). Catalysed by O-succinylhomoserine sulfhydrylase: LU293_09270.
* (Indol-3-yl)acetamide <=> Indole-3-acetate. (Indol-3-yl)acetamide + H2O <=> Indole-3-acetate + Ammonia (R03096, EC 3.5.1.4). Catalysed by amidase: LU293_03635.
* 3-Hydroxyanthranilate <=> Cinnavalininate. 2 3-Hydroxyanthranilate + 4 Oxygen <=> Cinnavalininate + 2 Superoxide + 2 Hydrogen peroxide + 2 H+ (R02670, EC 1.11.1.21, 1.11.1.6). Catalysed by catalase: LU293_06775; catalase-peroxidase: katG.
* Nicotinate D-ribonucleotide <=> Nicotinate. Nicotinate D-ribonucleotide + Diphosphate + ADP + Orthophosphate <=> Nicotinate + 5-Phospho-alpha-D-ribose 1-diphosphate + ATP + H2O + H+ (R01724, EC 6.3.4.21). Catalysed by nicotinate phosphoribosyltransferase: pncB (LU293_09395).
* Nicotinate <=> Nicotinamide. Nicotinamide + H2O <=> Nicotinate + Ammonia (R01268, EC 3.5.1.19). Catalysed by nicotinamidase/pyrazinamidase: LU293_08240.
* Nicotinate D-ribonucleotide <=> Deamino-NAD+. Deamino-NAD+ + H2O <=> AMP + Nicotinate D-ribonucleotide (R03004, EC 3.6.1.22, 3.6.1.9). Catalysed by NAD+ diphosphatase: nudC (LU293_09720); nucleoside triphosphate diphosphatase: mazG.
* NAD+ <=> NADP+. ATP + NAD+ <=> ADP + NADP+ (R00104, EC 2.7.1.23). Catalysed by NAD+ kinase: LU293_01470, LU293_07585.
* NAD+ <=> NADP+. NADPH + NAD+ <=> NADP+ + NADH (R00112, EC 1.6.1.1). Catalysed by NAD(P) transhydrogenase: sthA (LU293_09345).
* dGDP <=> dGMP. ATP + dGMP <=> ADP + dGDP (R02090, EC 2.7.4.8). Catalysed by guanylate kinase: gmk.
* dCDP <=> dCMP. ATP + dCMP <=> ADP + dCDP (R01665, EC 2.7.4.25). Catalysed by CMP/dCMP kinase: cmk.
* L-Alanine <=> D-Alanine (R00401, EC 5.1.1.1). Catalysed by alanine racemase: alr (LU293_08805).
* 4-Guanidinobutanamide <=> 4-Guanidinobutanoate. 4-Guanidinobutanamide + H2O <=> 4-Guanidinobutanoate + Ammonia (R03180, EC 3.5.1.4). Catalysed by amidase: LU293_03635.
* Indole <=> L-Tryptophan. L-Serine + Indole <=> L-Tryptophan + H2O (R00674, EC 4.2.1.20). Catalysed by tryptophan synthase alpha chain: trpA; tryptophan synthase beta chain: trpB.
* Pyridoxal phosphate <=> Pyridoxamine phosphate. Pyridoxamine phosphate + H2O + Oxygen <=> Pyridoxal phosphate + Ammonia + Hydrogen peroxide (R00277, EC 1.4.3.5). Catalysed by pyridoxamine 5'-phosphate oxidase: pdxH.
* O-Phospho-L-serine <=> L-Cysteine. O-Phospho-L-serine + Hydrogen sulfide <=> L-Cysteine + Orthophosphate (R07274, EC 2.5.1.47). Catalysed by cysteine synthase: cysK.
* dTTP <=> dTMP. dTTP + H2O <=> dTMP + Diphosphate (R11323, EC 3.6.1.9, 3.6.1.-). Catalysed by nucleoside triphosphate diphosphatase: mazG; nucleoside triphosphate pyrophosphatase: LU293_03155.
* 7,8-Diaminononanoate <=> 8-Amino-7-(carboxyamino)nonanoate. 7,8-Diaminononanoate + CO2 <=> 8-Amino-7-(carboxyamino)nonanoate (R12933, EC 6.3.3.3). Catalysed by dethiobiotin synthetase: bioD.
* 3-Hydroxypimeloyl-CoA <=> 3-Oxopimeloyl-CoA. 3-Hydroxypimeloyl-CoA + NAD+ <=> 3-Oxopimeloyl-CoA + NADH + H+ (R05305, EC 1.1.1.35). Catalysed by 3-hydroxyacyl-CoA dehydrogenase / enoyl-CoA hydratase / 3-hydroxybutyryl-CoA epimerase / enoyl-CoA isomerase: fadB.
* 3-Oxopimeloyl-CoA <=> Glutaryl-CoA. 3-Oxopimeloyl-CoA + CoA <=> Glutaryl-CoA + Acetyl-CoA (R05586, EC 2.3.1.16). Catalysed by acetyl-CoA acyltransferase: fadA.
* HCO3- <=> CO2. HCO3- + H+ <=> CO2 + H2O (R10092, EC 4.2.1.1). Catalysed by carbonic anhydrase: LU293_07135.
* 7,8-Dihydrobiopterin <=> Biopterin. 7,8-Dihydrobiopterin + NADP+ <=> Biopterin + NADPH + H+ (R12644, EC 1.5.1.33). Catalysed by pteridine reductase: LU293_02255.
* Tetrahydrobiopterin <=> Biopterin. Tetrahydrobiopterin + 2 NADP+ <=> Biopterin + 2 NADPH + 2 H+ (R01812, EC 1.5.1.33). Catalysed by pteridine reductase: LU293_02255.
* Tetrahydrobiopterin <=> 7,8-Dihydrobiopterin. Tetrahydrobiopterin + NADP+ <=> 7,8-Dihydrobiopterin + NADPH + H+ (R11765, EC 1.5.1.3, 1.5.1.33). Catalysed by dihydrofolate reductase: LU293_02640; pteridine reductase: LU293_02255.
* O-Acetyl-L-serine <=> S-Sulfo-L-cysteine. O-Acetyl-L-serine + Thiosulfate <=> S-Sulfo-L-cysteine + Acetate (R03132, EC 2.5.1.144). Catalysed by S-sulfo-L-cysteine synthase (O-acetyl-L-serine-dependent): cysM (LU293_04050).
* L-2,4-Diaminobutanoate <=> 1,3-Diaminopropane. L-2,4-Diaminobutanoate <=> 1,3-Diaminopropane + CO2 (R07650, EC 4.1.1.86). Catalysed by L-2,4-diaminobutyrate decarboxylase: LU293_02580.
* 5-Oxoproline <=> L-Glutamate. ATP + 5-Oxoproline + 2 H2O <=> ADP + Orthophosphate + L-Glutamate (R00251, EC 3.5.2.9). Catalysed by 5-oxoprolinase (ATP-hydrolysing) subunit A: pxpA (LU293_01730); 5-oxoprolinase (ATP-hydrolysing) subunit B: pxpB (LU293_01720); 5-oxoprolinase (ATP-hydrolysing) subunit C: LU293_01725.
* Propanoate <=> Propanoyl phosphate. ATP + Propanoate <=> ADP + Propanoyl phosphate (R01353, EC 2.7.2.1). Catalysed by acetate kinase: LU293_06925.
* myo-Inositol 4-phosphate <=> myo-Inositol. myo-Inositol 4-phosphate + H2O <=> myo-Inositol + Orthophosphate (R01186, EC 3.1.3.25). Catalysed by myo-inositol-1(or 4)-monophosphatase: LU293_07295.
* L-Glutamate 5-semialdehyde <=> L-Glutamate. L-Glutamate 5-semialdehyde + NAD+ + H2O <=> L-Glutamate + NADH + H+ (R00245, EC 1.2.1.88). Catalysed by RHH-type transcriptional regulator, proline utilization regulon repressor / proline dehydrogenase / delta 1-pyrroline-5-carboxylate dehydrogenase: putA.
* sn-Glycerol 3-phosphate <=> Glycerone phosphate. sn-Glycerol 3-phosphate + NAD+ <=> Glycerone phosphate + NADH + H+ (R00842, EC 1.1.1.94). Catalysed by glycerol-3-phosphate dehydrogenase (NAD(P)+): LU293_08970.
* sn-Glycerol 3-phosphate <=> Glycerone phosphate. sn-Glycerol 3-phosphate + NADP+ <=> Glycerone phosphate + NADPH + H+ (R00844, EC 1.1.1.94). Catalysed by glycerol-3-phosphate dehydrogenase (NAD(P)+): LU293_08970.
* 1-Organyl-2-lyso-sn-glycero-3-phosphocholine <=> 1-Radyl-2-acyl-sn-glycero-3-phosphocholine. 1-Radyl-2-acyl-sn-glycero-3-phosphocholine + H2O <=> 1-Organyl-2-lyso-sn-glycero-3-phosphocholine + Carboxylate (R07387, EC 3.1.1.4). Catalysed by phospholipase A1/A2: LU293_02205.
* 1,2-Diacyl-sn-glycerol <=> Phosphatidate. ATP + 1,2-Diacyl-sn-glycerol <=> ADP + Phosphatidate (R02240, EC 2.7.1.107). Catalysed by diacylglycerol kinase (ATP): LU293_06560.
* CDP-diacylglycerol <=> Phosphatidylglycerophosphate. CDP-diacylglycerol + sn-Glycerol 3-phosphate <=> CMP + Phosphatidylglycerophosphate (R01801, EC 2.7.8.5). Catalysed by CDP-diacylglycerol---glycerol-3-phosphate 3-phosphatidyltransferase: pgsA (LU293_03800).
* Cardiolipin <=> Phosphatidylglycerol. Phosphatidylglycerol + Phosphatidylethanolamine <=> Cardiolipin + Ethanolamine (R11062, EC 2.7.8.-). Catalysed by cardiolipin synthase C: LU293_08995.
* D-Glucose 6-phosphate <=> D-Fructose 6-phosphate (R00771, EC 5.3.1.9). Catalysed by glucose-6-phosphate isomerase: pgi.
* Glutathione <=> Cys-Gly. Glutathione + H2O <=> Cys-Gly + L-Glutamate (R00494, EC 3.4.19.13). Catalysed by gamma-glutamyltranspeptidase / glutathione hydrolase: ggt (LU293_07250).
* Cys-Gly <=> Glycine + L-Cysteine. Cys-Gly + H2O <=> L-Cysteine + Glycine (R00899, EC 3.4.11.1, 3.4.11.2, 3.4.13.-). Catalysed by leucyl aminopeptidase: LU293_04580; aminopeptidase N: pepN (LU293_01860); dipeptidase D: LU293_03355.
* Glutathione <=> (5-L-Glutamyl)-L-amino acid. Glutathione + L-Amino acid <=> Cys-Gly + (5-L-Glutamyl)-L-amino acid (R01262, EC 2.3.2.2). Catalysed by gamma-glutamyltranspeptidase / glutathione hydrolase: ggt.
* Glutathione <=> R-S-Glutathione. RX + Glutathione <=> Halide + R-S-Glutathione (R03522, EC 2.5.1.18). Catalysed by glutathione S-transferase: LU293_00350.
* R-S-Glutathione <=> R-S-Cysteinylglycine. R-S-Glutathione + H2O <=> R-S-Cysteinylglycine + L-Glutamate (R03916, EC 2.3.2.2). Catalysed by gamma-glutamyltranspeptidase / glutathione hydrolase: ggt.
* R-S-Cysteinylglycine <=> S-Substituted L-cysteine. R-S-Cysteinylglycine + H2O <=> S-Substituted L-cysteine + Glycine (R04951, EC 3.4.11.1, 3.4.11.2, 3.4.13.-). Catalysed by leucyl aminopeptidase: LU293_04580; aminopeptidase N: pepN; dipeptidase D: LU293_03355.
* Glutathione disulfide <=> Glutathione. 2 Glutathione + NADP+ <=> Glutathione disulfide + NADPH + H+ (R00115, EC 1.8.1.7). Catalysed by glutathione reductase (NADPH): gorA (LU293_06410).
* Glutathione disulfide <=> Glutathione. 2 Glutathione + ROOH <=> Glutathione disulfide + H2O + ROH (R12578, EC 1.11.1.27). Catalysed by glutathione-dependent peroxiredoxin: LU293_01225.
* Nitroalkane <=> Nitrite. Ethylnitronate + Oxygen + Reduced FMN <=> Acetaldehyde + Nitrite + FMN + H2O (R00025, EC 1.13.12.16). Catalysed by nitronate monooxygenase: LU293_02100.
* ITP <=> IMP. ITP + H2O <=> IMP + Diphosphate (R00720, EC 3.6.1.66). Catalysed by XTP/dITP diphosphohydrolase: rdgB; nucleoside triphosphate diphosphatase: mazG.
* ITP <=> IDP. ATP + IDP <=> ADP + ITP (R00722, EC 2.7.4.6). Catalysed by nucleoside-diphosphate kinase: ndk.
* Acyl-[acyl-carrier protein] <=> trans-2,3-Dehydroacyl-[acyl-carrier protein]. Acyl-[acyl-carrier protein] + NADP+ <=> trans-2,3-Dehydroacyl-[acyl-carrier protein] + NADPH + H+ (R01404, EC 1.3.1.10). Catalysed by enoyl-[acyl-carrier protein] reductase I: LU293_08470.
* Pyridoxal <=> Pyridoxamine. Pyridoxamine + H2O + Oxygen <=> Pyridoxal + Ammonia + Hydrogen peroxide (R01710, EC 1.4.3.5). Catalysed by pyridoxamine 5'-phosphate oxidase: pdxH.
* Pyridoxal <=> Pyridoxine. Pyridoxine + Oxygen <=> Pyridoxal + Hydrogen peroxide (R01711, EC 1.4.3.5). Catalysed by pyridoxamine 5'-phosphate oxidase: pdxH.
* (R)-S-Lactoylglutathione <=> (R)-Lactate. (R)-S-Lactoylglutathione + H2O <=> Glutathione + (R)-Lactate (R01736, EC 3.1.2.6). Catalysed by hydroxyacylglutathione hydrolase: gloB (LU293_00385).
* O-Acetyl-L-homoserine <=> L-Homoserine. Acetyl-CoA + L-Homoserine <=> CoA + O-Acetyl-L-homoserine (R01776, EC 2.3.1.31). Catalysed by homoserine O-acetyltransferase/O-succinyltransferase: LU293_02870.
* Arachidonate <=> Phosphatidylcholine. Phosphatidylcholine + H2O <=> 1-Acyl-sn-glycero-3-phosphocholine + Arachidonate (R01317, EC 3.1.1.4). Catalysed by phospholipase A1/A2: LU293_02205.
* Nicotinamide D-ribonucleotide <=> NAD+. NAD+ + H2O <=> AMP + Nicotinamide D-ribonucleotide (R00103, EC 3.6.1.22, 3.6.1.9). Catalysed by NAD+ diphosphatase: nudC; nucleoside triphosphate diphosphatase: mazG.
* Nicotinamide D-ribonucleotide <=> NAD+. ATP + Nicotinamide D-ribonucleotide <=> Diphosphate + NAD+ (R00137, EC 2.7.7.1). Catalysed by bifunctional NMN adenylyltransferase/nudix hydrolase: LU293_04020.
* (R)-S-Lactoylglutathione <=> Methylglyoxal. (R)-S-Lactoylglutathione <=> Glutathione + Methylglyoxal (R02530, EC 4.4.1.5). Catalysed by lactoylglutathione lyase: gloA (LU293_07140).
* beta-D-Fructose 6-phosphate <=> alpha-D-Glucose 6-phosphate. alpha-D-Glucose 6-phosphate <=> beta-D-Fructose 6-phosphate (R02740, EC 5.3.1.9). Catalysed by glucose-6-phosphate isomerase: pgi.
* 3-Oxoacyl-[acyl-carrier protein] <=> (3R)-3-Hydroxyacyl-[acyl-carrier protein]. (3R)-3-Hydroxyacyl-[acyl-carrier protein] + NADP+ <=> 3-Oxoacyl-[acyl-carrier protein] + NADPH + H+ (R02767, EC 1.1.1.100). Catalysed by 3-oxoacyl-[acyl-carrier protein] reductase: fabG, LU293_08415.
* (3R)-3-Hydroxyacyl-[acyl-carrier protein] <=> trans-2,3-Dehydroacyl-[acyl-carrier protein]. (3R)-3-Hydroxyacyl-[acyl-carrier protein] <=> trans-2,3-Dehydroacyl-[acyl-carrier protein] + H2O (R10208, EC 4.2.1.59). Catalysed by 3-hydroxyacyl-[acyl-carrier-protein] dehydratase: fabZ.
* UDP-N-acetylmuramoyl-L-alanine <=> UDP-N-acetylmuramoyl-L-alanyl-D-glutamate. ATP + UDP-N-acetylmuramoyl-L-alanine + D-Glutamate <=> ADP + Orthophosphate + UDP-N-acetylmuramoyl-L-alanyl-D-glutamate (R02783, EC 6.3.2.9). Catalysed by UDP-N-acetylmuramoylalanine--D-glutamate ligase: murD (LU293_03530).
* UDP-N-acetylmuramoyl-L-alanyl-gamma-D-glutamyl-L-lysine <=> UDPMurNAc(oyl-L-Ala-D-gamma-Glu-L-Lys-D-Ala-D-Ala). ATP + UDP-N-acetylmuramoyl-L-alanyl-gamma-D-glutamyl-L-lysine + D-Alanyl-D-alanine <=> ADP + Orthophosphate + UDPMurNAc(oyl-L-Ala-D-gamma-Glu-L-Lys-D-Ala-D-Ala) (R04573, EC 6.3.2.10). Catalysed by UDP-N-acetylmuramoyl-tripeptide--D-alanyl-D-alanine ligase: LU293_06020.
* UDPMurNAc(oyl-L-Ala-D-gamma-Glu-L-Lys-D-Ala-D-Ala) <=> MurAc(oyl-L-Ala-D-gamma-Glu-L-Lys-D-Ala-D-Ala)-diphospho-undecaprenol. UDPMurNAc(oyl-L-Ala-D-gamma-Glu-L-Lys-D-Ala-D-Ala) + di-trans,poly-cis-Undecaprenyl phosphate <=> UMP + MurAc(oyl-L-Ala-D-gamma-Glu-L-Lys-D-Ala-D-Ala)-diphospho-undecaprenol (R05629, EC 2.7.8.13). Catalysed by phospho-N-acetylmuramoyl-pentapeptide-transferase: mraY.
* MurAc(oyl-L-Ala-D-gamma-Glu-L-Lys-D-Ala-D-Ala)-diphospho-undecaprenol <=> Undecaprenyl-diphospho-N-acetylmuramoyl-(N-acetylglucosamine)-L-alanyl-gamma-D-glutamyl-L-lysyl-D-alanyl-D-alanine. MurAc(oyl-L-Ala-D-gamma-Glu-L-Lys-D-Ala-D-Ala)-diphospho-undecaprenol + UDP-N-acetyl-alpha-D-glucosamine <=> Undecaprenyl-diphospho-N-acetylmuramoyl-(N-acetylglucosamine)-L-alanyl-gamma-D-glutamyl-L-lysyl-D-alanyl-D-alanine + UDP (R05662, EC 2.4.1.227). Catalysed by UDP-N-acetylglucosamine--N-acetylmuramyl-(pentapeptide) pyrophosphoryl-undecaprenol N-acetylglucosamine transferase: murG.
* XTP <=> Xanthosine 5'-phosphate. XTP + H2O <=> Xanthosine 5'-phosphate + Diphosphate (R02720, EC 3.6.1.66). Catalysed by XTP/dITP diphosphohydrolase: rdgB.
* Pantetheine <=> Pantetheine 4'-phosphate. ATP + Pantetheine <=> ADP + Pantetheine 4'-phosphate (R02971, EC 2.7.1.33). Catalysed by type III pantothenate kinase: LU293_02825.
* UDP-N-acetylmuramoyl-L-alanine <=> UDP-N-acetylmuramate. ATP + UDP-N-acetylmuramate + L-Alanine <=> ADP + Orthophosphate + UDP-N-acetylmuramoyl-L-alanine (R03193, EC 6.3.2.8). Catalysed by UDP-N-acetylmuramate--alanine ligase: murC (LU293_02340).
* Carbamate <=> Carbamoyl phosphate. ATP + Carbamate <=> ADP + Carbamoyl phosphate (R01395, EC 6.3.5.5). Catalysed by carbamoyl-phosphate synthase large subunit: carB; carbamoyl-phosphate synthase small subunit: carA.
* Linoleate <=> Phosphatidylcholine. Phosphatidylcholine + H2O <=> 1-Acyl-sn-glycero-3-phosphocholine + Linoleate (R07064, EC 3.1.1.4). Catalysed by phospholipase A1/A2: LU293_02205.
* Glutaminyl-tRNA <=> L-Glutamine. ATP + L-Glutamine + tRNA(Gln) <=> AMP + Diphosphate + Glutaminyl-tRNA (R03652, EC 6.1.1.18). Catalysed by glutaminyl-tRNA synthetase: LU293_07840.
* Phylloquinone <=> Phylloquinol. Phylloquinone + NADH + H+ <=> Phylloquinol + NAD+ (R03816, EC 1.6.5.2). Catalysed by NAD(P)H dehydrogenase (quinone): LU293_09010.
* Glutaminyl-tRNA <=> L-Glutamyl-tRNA(Gln). Glutaminyl-tRNA + L-Glutamate + Orthophosphate + ADP <=> L-Glutamyl-tRNA(Gln) + L-Glutamine + ATP + H2O (R03905, EC 6.3.5.7). Catalysed by aspartyl-tRNA(Asn)/glutamyl-tRNA(Gln) amidotransferase subunit A: gatA (LU293_03165); aspartyl-tRNA(Asn)/glutamyl-tRNA(Gln) amidotransferase subunit B: gatB (LU293_03185); aspartyl-tRNA(Asn)/glutamyl-tRNA(Gln) amidotransferase subunit C: gatC (LU293_03160).
* 3-Hydroxyisovaleryl-CoA <=> 3-Methylcrotonyl-CoA. 3-Hydroxyisovaleryl-CoA <=> 3-Methylcrotonyl-CoA + H2O (R04137, EC 4.2.1.17). Catalysed by 3-hydroxyacyl-CoA dehydrogenase / enoyl-CoA hydratase / 3-hydroxybutyryl-CoA epimerase / enoyl-CoA isomerase: fadB.
* (2S,3S)-3-Hydroxy-2-methylbutanoyl-CoA <=> 2-Methylacetoacetyl-CoA. (2S,3S)-3-Hydroxy-2-methylbutanoyl-CoA + NAD+ <=> 2-Methylacetoacetyl-CoA + NADH + H+ (R04203, EC 1.1.1.35). Catalysed by 3-hydroxyacyl-CoA dehydrogenase / enoyl-CoA hydratase / 3-hydroxybutyryl-CoA epimerase / enoyl-CoA isomerase: fadB.
* (2S,3S)-3-Hydroxy-2-methylbutanoyl-CoA <=> 2-Methylbut-2-enoyl-CoA. (2S,3S)-3-Hydroxy-2-methylbutanoyl-CoA <=> 2-Methylbut-2-enoyl-CoA + H2O (R04204, EC 4.2.1.17). Catalysed by 3-hydroxyacyl-CoA dehydrogenase / enoyl-CoA hydratase / 3-hydroxybutyryl-CoA epimerase / enoyl-CoA isomerase: fadB.
* Selenohomocysteine <=> L-Selenomethionine. Selenohomocysteine + 5-Methyltetrahydropteroyltri-L-glutamate <=> L-Selenomethionine + Tetrahydropteroyltri-L-glutamate (R09365, EC 2.1.1.14). Catalysed by 5-methyltetrahydropteroyltriglutamate--homocysteine methyltransferase: metE.
* L-Selenomethionine <=> Selenomethionyl-tRNA(Met). ATP + L-Selenomethionine + tRNA(Met) <=> AMP + Diphosphate + Selenomethionyl-tRNA(Met) (R04773, EC 6.1.1.10). Catalysed by methionyl-tRNA synthetase: metG (LU293_08325).
* L-Allothreonine <=> Glycine. L-Allothreonine <=> Glycine + Acetaldehyde (R06171, EC 4.1.2.48). Catalysed by threonine aldolase: LU293_03715.
* 1-(1-Alkenyl)-sn-glycero-3-phosphoethanolamine <=> O-1-Alk-1-enyl-2-acyl-sn-glycero-3-phosphoethanolamine. O-1-Alk-1-enyl-2-acyl-sn-glycero-3-phosphoethanolamine + H2O <=> 1-(1-Alkenyl)-sn-glycero-3-phosphoethanolamine + Carboxylate (R07379, EC 3.1.1.4). Catalysed by phospholipase A1/A2: LU293_02205.
* Propan-2-ol <=> Acetone. Propan-2-ol + NAD+ <=> Acetone + NADH + H+ (R10703, EC 1.1.1.-). Catalysed by alcohol dehydrogenase: LU293_02120.
* (S)-2-Aminobutanoate <=> 2-Oxobutanoate. (S)-2-Aminobutanoate + 2-Oxoglutarate <=> 2-Oxobutanoate + L-Glutamate (R10991, EC 2.6.1.42). Catalysed by branched-chain amino acid aminotransferase: LU293_09265.
* (S)-2-Aminobutanoate <=> gamma-L-Glutamyl-L-2-aminobutyrate. ATP + L-Glutamate + (S)-2-Aminobutanoate <=> ADP + Orthophosphate + gamma-L-Glutamyl-L-2-aminobutyrate (R10993, EC 6.3.2.2). Catalysed by glutamate---cysteine ligase: gshA.
* gamma-L-Glutamyl-L-2-aminobutyrate <=> Ophthalmate. ATP + gamma-L-Glutamyl-L-2-aminobutyrate + Glycine <=> ADP + Orthophosphate + Ophthalmate (R10994, EC 6.3.2.3). Catalysed by glutathione synthase: gshB.
* H. pylori KDO2-lipid IVA <=> Stearoyl-KDO2-lipid IVA. Octadecanoyl-[acyl-carrier protein] + H. pylori KDO2-lipid IVA <=> Stearoyl-KDO2-lipid IVA + Acyl-carrier protein (R12193, EC 2.3.1.-). Catalysed by Kdo2-lipid IVA lauroyltransferase/acyltransferase: LU293_08750.
* Acyl-[acyl-carrier protein] + Malonyl-[acyl-carrier protein] <=> 3-Oxoacyl-[acyl-carrier protein] + CO2 + Acyl-carrier protein (R02768, EC 2.3.1.179, 2.3.1.41). Catalysed by 3-oxoacyl-[acyl-carrier-protein] synthase I: LU293_03780; 3-oxoacyl-[acyl-carrier-protein] synthase II: fabF.

## Other genes on the map
* ccoN (LU293_07620): cytochrome-c oxidase, cbb3-type subunit I [K00404; EC 7.1.1.9]
* ccoO (LU293_07625): cytochrome-c oxidase, cbb3-type subunit II [K00405]
* ccoP (LU293_07635): cytochrome-c oxidase, cbb3-type subunit III [K00406]
* LU293_07630: cbb3-type cytochrome c oxidase subunit 3 [K00407]
* petA (LU293_08355): ubiquinol-cytochrome c reductase iron-sulfur subunit [K00411; EC 7.1.1.8]
* LU293_08350: cytochrome bc complex cytochrome b subunit [K00412]
* LU293_08345: cytochrome c1 [K00413]
* LU293_07085: fatty acid desaturase [K00507; EC 1.14.19.1]
* atpB (LU293_06175): F0F1 ATP synthase subunit A [K02108]
* LU293_06185: F0F1 ATP synthase subunit B [K02109]
* atpE (LU293_06180): F0F1 ATP synthase subunit C [K02110]
* atpA (LU293_06195): F0F1 ATP synthase subunit alpha [K02111; EC 7.1.2.2, 7.2.2.1]
* atpD (LU293_06210): F0F1 ATP synthase subunit beta [K02112; EC 7.1.2.2, 7.2.2.1]
* LU293_06190: F0F1 ATP synthase subunit delta [K02113]
* LU293_06215: F0F1 ATP synthase subunit epsilon [K02114]
* atpG (LU293_06200): F0F1 ATP synthase subunit gamma [K02115]
* LU293_06005: penicillin-binding protein 2 [K03587; EC 3.4.16.4]
* mtgA (LU293_01560): monofunctional biosynthetic peptidoglycan transglycosylase [K03814; EC 2.4.99.28]
* mrcB (LU293_07565): penicillin-binding protein 1B [K05365; EC 2.4.99.28, 3.4.16.4]
* LU293_02895: PBP1A family penicillin-binding protein [K05366; EC 2.4.99.28, 3.4.16.4]
* LU293_08055: alpha-hydroxy-acid oxidizing protein [K29125; EC 1.1.5.15]

## Modules complete in this genome
* Valine/isoleucine biosynthesis, pyruvate => valine / 2-oxobutanoate => isoleucine (M00019)
* Cysteine biosynthesis, serine => cysteine (M00021)
* Shikimate pathway, phosphoenolpyruvate + erythrose-4P => chorismate (M00022)
* Tryptophan biosynthesis, chorismate => tryptophan (M00023)
* Phenylalanine biosynthesis, chorismate => phenylpyruvate => phenylalanine (M00024)
* Histidine biosynthesis, PRPP => histidine (M00026)
* Ornithine biosynthesis, glutamate => ornithine (M00028)
* De novo purine biosynthesis, PRPP + glutamine => IMP (M00048)
* Adenine ribonucleotide biosynthesis, IMP => ADP,ATP (M00049)
* Guanine ribonucleotide biosynthesis, IMP => GDP,GTP (M00050)
* Pyrimidine ribonucleotide biosynthesis, UMP => UDP/UTP,CDP/CTP (M00052)
* Cytochrome c oxidase, cbb3-type (M00156)
* Deoxyribonucleotide biosynthesis, ADP/GDP/CDP/UDP => dATP/dGTP/dCTP/dUTP (M00053)
* Tyrosine biosynthesis, chorismate => arogenate => tyrosine (M00040)
* beta-Oxidation, acyl-CoA synthesis (M00086)
* CMP-KDO biosynthesis, ribulose-5P => CMP-KDO (M00063)
* C1-unit interconversion, prokaryotes (M00140)
* Histidine degradation, histidine => N-formiminoglutamate => glutamate (M00045)
* NADH:quinone oxidoreductase, prokaryotes (M00144)
* Succinate dehydrogenase, prokaryotes (M00149)
* Citrate cycle, first carbon oxidation, oxaloacetate => 2-oxoglutarate (M00010)
* Citrate cycle, second carbon oxidation, 2-oxoglutarate => oxaloacetate (M00011)
* Glyoxylate cycle (M00012)
* Gluconeogenesis, oxaloacetate => fructose-6P (M00003)
* PRPP biosynthesis, ribose-5P => PRPP (M00005)
* Glutathione biosynthesis, glutamate => glutathione (M00118)
* Pentose phosphate pathway, non-oxidative phase, fructose-6P => ribose-5P (M00007)
* Citrate cycle (TCA cycle, Krebs cycle) (M00009)
* Proline biosynthesis, glutamate => proline (M00015)
* Lysine biosynthesis, succinyl-DAP pathway, aspartate => lysine (M00016)
* Threonine biosynthesis, aspartate => homoserine => threonine (M00018)
* Coenzyme A biosynthesis, pantothenate => CoA (M00120)
* Biotin biosynthesis, pimeloyl-ACP/CoA => biotin (M00123)
* Cytochrome bc1 complex respiratory unit (M00151)
* Glycine cleavage system (M00621)
* Isoleucine biosynthesis, threonine => 2-oxobutanoate => isoleucine (M00570)
* F-type ATPase, prokaryotes and chloroplasts (M00157)
* Leucine biosynthesis, 2-oxoisovalerate => 2-oxoisocaproate (M00432)
* Fatty acid biosynthesis, elongation (M00083)
* Pyruvate oxidation, pyruvate => acetyl-CoA (M00307)
* Phosphatidylethanolamine (PE) biosynthesis, PA => PS => PE (M00093)
* Arginine biosynthesis, ornithine => arginine (M00844)
* Lipoic acid biosynthesis, plants and bacteria, octanoyl-ACP => dihydrolipoyl-E2/H (M00881)
* Pyrimidine deoxyribonucleotide biosynthesis, UDP => dTTP (M00938)
* Proline degradation, proline => glutamate (M00970)
* UDP-GlcNAc biosynthesis, prokaryotes, Fru-6P => UDP-GlcNAc (M00909)
* UDP-MurNAc biosynthesis, Fru-6P => UDP-MurNAc (M00995)
* PreQ1 biosynthesis, GTP => 7-Aminomethyl-7-deazaguanine (M00988)
* UDP-MurNAc biosynthesis, anhMurNAc => UDP-MurNAc (M00996)

## Related pathways
* Glycolysis / Gluconeogenesis; Citrate cycle (TCA cycle); Pentose phosphate pathway; Pentose and glucuronate interconversions; Fructose and mannose metabolism; Galactose metabolism; Fatty acid biosynthesis; Fatty acid degradation; Ubiquinone and other terpenoid-quinone biosynthesis; Oxidative phosphorylation; Arginine biosynthesis; Purine metabolism; Pyrimidine metabolism; Alanine, aspartate and glutamate metabolism; Glycine, serine and threonine metabolism; Monobactam biosynthesis; Cysteine and methionine metabolism; Valine, leucine and isoleucine degradation; Valine, leucine and isoleucine biosynthesis; Lysine biosynthesis; Lysine degradation; Arginine and proline metabolism; Carbapenem biosynthesis; Histidine metabolism; Tyrosine metabolism; Phenylalanine metabolism; Benzoate degradation; Tryptophan metabolism; Phenylalanine, tyrosine and tryptophan biosynthesis; Novobiocin biosynthesis; beta-Alanine metabolism; Taurine and hypotaurine metabolism; Selenocompound metabolism; Cyanoamino acid metabolism; D-Amino acid metabolism; Glutathione metabolism; Starch and sucrose metabolism; Amino sugar and nucleotide sugar metabolism; Lipopolysaccharide biosynthesis; O-Antigen nucleotide sugar biosynthesis; Exopolysaccharide biosynthesis; Peptidoglycan biosynthesis; Teichoic acid biosynthesis; Glycerolipid metabolism; Inositol phosphate metabolism; Glycerophospholipid metabolism; Ether lipid metabolism; alpha-Linolenic acid metabolism; Pyruvate metabolism; Glyoxylate and dicarboxylate metabolism; Nitrotoluene degradation; Propanoate metabolism; Styrene degradation; Butanoate metabolism; C5-Branched dibasic acid metabolism; One carbon pool by folate; Methane metabolism; Carbon fixation by Calvin cycle; Other carbon fixation pathways; Thiamine metabolism; Riboflavin metabolism; Vitamin B6 metabolism; Nicotinate and nicotinamide metabolism; Pantothenate and CoA biosynthesis; Biotin metabolism; Lipoic acid metabolism; Folate biosynthesis; Porphyrin metabolism; Terpenoid backbone biosynthesis; Pinene, camphor and geraniol degradation; Nitrogen metabolism; Sulfur metabolism; Caprolactam degradation; Biosynthesis of various plant secondary metabolites; Biosynthesis of unsaturated fatty acids
